Cardiolipin Biosynthesis CL(15:0/i-17:0/21:0/i-22:0) (PW306885)

Organism: Mus musculus
Category: Metabolic
Propagated by homology from PW224914

Description
Cardiolipin (CL) is an important component of the inner mitochondrial membrane where it constitutes about 20% of the total lipid composition. It is essential for the optimal function of numerous enzymes that are involved in mitochondrial energy metabolism (Wikipedia). Cardiolipin biosynthesis occurs mainly in the mitochondria, but there also exists an alternative synthesis route for CDP-diacylglycerol that takes place in the endoplasmic reticulum. This second route may supplement this pathway. All membrane-localized enzymes are coloured dark green in the image. First, dihydroxyacetone phosphate (or glycerone phosphate) from glycolysis is used by the cytosolic enzyme glycerol-3-phosphate dehydrogenase [NAD(+)] to synthesize sn-glycerol 3-phosphate. Second, the mitochondrial outer membrane enzyme glycerol-3-phosphate acyltransferase esterifies an acyl-group to the sn-1 position of sn-glycerol 3-phosphate to form 1-acyl-sn-glycerol 3-phosphate (lysophosphatidic acid or LPA). Third, the enzyme 1-acyl-sn-glycerol-3-phosphate acyltransferase converts LPA into phosphatidic acid (PA or 1,2-diacyl-sn-glycerol 3-phosphate) by esterifying an acyl-group to the sn-2 position of the glycerol backbone. PA is then transferred to the inner mitochondrial membrane to continue cardiolipin synthesis. Fourth, magnesium-dependent phosphatidate cytidylyltransferase catalyzes the conversion of PA into CDP-diacylglycerol. Fifth, CDP-diacylglycerol--glycerol-3-phosphate 3-phosphatidyltransferase synthesizes phosphatidylglycerophosphate (PGP). Sixth, phosphatidylglycerophosphatase and protein-tyrosine phosphatase dephosphorylates PGP to form phosphatidylglycerol (PG). Last, cardiolipin synthase catalyzes the synthesis of cardiolipin by transferring a phosphatidyl group from a second CDP-diacylglycerol to PG. It requires a divalent metal cation cofactor.

Reactions among these elements
1. Dihydroxyacetone phosphate + NADH => Glycerol 3-phosphate + NAD; catalyst: Glycerol-3-phosphate dehydrogenase [NAD(+)], cytoplasmic (Gpd1)
2. CDP-DG(15:0/15:0) + Glycerol 3-phosphate => PGP(15:0/15:0) + Cytidine monophosphate; catalyst: CDP-diacylglycerol--glycerol-3-phosphate 3-phosphatidyltransferase, mitochondrial

Proteins
Glycerol-3-phosphate dehydrogenase [NAD(+)], cytoplasmic (Gpd1, P13707); Glycerol-3-phosphate dehydrogenase [NAD(+)], cytoplasmic (Gpd1, Q5DTS5); 1-Acyl-sn-glycerol-3-phosphate acyltransferase epsilon (Agpat5, Q9D1E8); 1-acyl-sn-glycerol-3-phosphate acyltransferase epsilon (Agpat5, Q8CGN6); Phosphatidate cytidylyltransferase 2 (Cds2, Q99L43); Phosphatidate cytidylyltransferase 2 (Cds2, Q6NSU1); CDP-diacylglycerol--glycerol-3-phosphate 3-phosphatidyltransferase, mitochondrial (Pgs1, Q8BHF7); CDP-diacylglycerol--glycerol-3-phosphate 3-phosphatidyltransferase, mitochondrial (Pgs1, Q8R4R7); Phosphatidylglycerophosphatase and protein-tyrosine phosphatase 1 (Ptpmt1, Q66GT5); Phosphatidylglycerophosphatase and protein-tyrosine phosphatase 1 (Ptpmt1, Q9D622); Glycerol-3-phosphate acyltransferase; Cardiolipin synthase

Genes in the diagram
Gpam, Crls1

Metabolites
CDP-DG(15:0/15:0); Coenzyme A; Cytidine monophosphate; Cytidine triphosphate; Dihydroxyacetone phosphate; Glycerol 3-phosphate; Hydrogen Ion; LysoPA(15:0/0:0); NAD; NADH; Oleoyl-CoA; PA(15:0/15:0); PG(16:0/16:0); PGP(15:0/15:0); Phosphate; Pyrophosphate; Tetradecanoyl-CoA ; Water